Vitamin B2 metabolism in Enterococcus faecalis B1138
Subsystem of AGORA2 Enterococcus faecalis B1138, a genome-scale metabolic model of Enterococcus faecalis B1138, version 2.01. It holds 6 reactions and 7 genes.

1. Ferroxidase (FERO), EC 1.16.3.1
   4 Fe2+ + 4 proton + O2 → 4 Fe3+ + 2 Water  (cytosol)
   Genes: SO1_RS04750 or SO1_RS17215
   MetaNetX MNXR2250

2. GTP diphosphokinase (GTPDPK), EC 2.7.6.5
   ATP + GTP → AMP + Guanosine 3-diphosphate 5-triphosphate + proton  (cytosol)
   Genes: SO1_RS11340 or SO1_RS14250
   MetaNetX MNXR69192

3. 5-Nucleotidase (dTMP) (NTD5_a), EC 3.1.3.35, 3.1.3.5, 3.1.3.89
   Water + NMN → hydrogenphosphate + N-Ribosylnicotinamide  (cytosol)
   Genes: SO1_RS17980
   MetaNetX MNXR15016

4. pyrimidine phosphatase (PMDPHT), EC 3.1.3.-
   5-Amino-6-(5-phosphoribitylamino)uracil + Water → 4-(1-D-Ribitylamino)-5-aminouracil + hydrogenphosphate  (cytosol)
   Genes: 1157379.3.533.peg
   MetaNetX MNXR4352

5. Riboflavin Kinase (RBFK), EC 2.7.1.26
   ATP + Riboflavin → ADP + FMN + proton  (cytosol)
   Genes: 1157379.3.777_17_19.peg
   KEGG R00549; MetaNetX MNXR103429

6. FMN Adenylyltransferase (FMNAT), EC 2.7.7.2
   ATP + FMN + proton → Flavin adenine dinucleotide oxidized + Diphosphate  (cytosol)
   Genes: 1157379.3.777_17_19.peg
   Rhea 17240; KEGG R00161; MetaNetX MNXR95501